Faecalibacterium_prausnitzii_SL3_3_kbase_refined (hzauzqy/Exogenous-Nutrients): Vitamin B6 metabolism
Organism: Faecalibacterium prausnitzii
7 reactions and 4 genes.

- L-glutamate + 2-Oxo-3-hydroxy-4-phosphobutanoate <=> 2-Oxoglutarate + O-Phospho-4-hydroxy-L-threonine in the cytosol. O-Phospho-4-hydroxy-L-threonine:2-oxoglutarate aminotransferase (EC 2.6.1.52), encoded by Faecalibacterium_prausnitzii_SL3_3.fna_assembly.RAST.CDS.195.
- H2O + O-Phospho-4-hydroxy-L-threonine => 4-Hydroxy-L-threonine + phosphate in the cytosol. 4-Hydroxy-L-threonine synthase (EC 4.2.3, 4.2.3.1), encoded by Faecalibacterium_prausnitzii_SL3_3.fna_assembly.RAST.CDS.3358.
- NAD+ + O-Phospho-4-hydroxy-L-threonine <=> 2-Amino-3-oxo-4-phosphonooxybutyrate + H+ + NADH in the cytosol. NAD-dependent threonine 4-phosphate dehydrogenase, encoded by Faecalibacterium_prausnitzii_SL3_3.fna_assembly.RAST.CDS.1878.
- NAD+ + O-Phospho-4-hydroxy-L-threonine <=> 3-Amino-2-oxopropyl phosphate + CO2 + NADH in the cytosol. 4-(phosphonooxy)threonine:NAD oxidoreductase, encoded by Faecalibacterium_prausnitzii_SL3_3.fna_assembly.RAST.CDS.1878.
- ATP + Pyridoxamine => ADP + H+ + Pyridoxamine 5-phosphate in the cytosol. Pyridoxamine Kinase (EC 2.7.1.35), encoded by Faecalibacterium_prausnitzii_SL3_3.fna_assembly.RAST.CDS.679.
- ATP + Pyridoxal => ADP + H+ + Pyridoxal 5-phosphate in the cytosol. Pyridoxal Kinase (EC 2.7.1.35), encoded by Faecalibacterium_prausnitzii_SL3_3.fna_assembly.RAST.CDS.679.
- ATP + Pyridoxine => ADP + H+ + Pyridoxine 5-phosphate in the cytosol. Pyridoxine Kinase (EC 2.7.1.35), encoded by Faecalibacterium_prausnitzii_SL3_3.fna_assembly.RAST.CDS.679.